One subsystem of Lactobacillus paracasei subsp. paracasei Lpp230 (Tjmoutinho/Lactobacillus), a genome-scale metabolic model of Lacticaseibacillus paracasei subsp. paracasei Lpp230: 4 reactions and 5 genes.
The model file names no subsystems; reactions are grouped by the subsystem or pathway that their identifiers have in BiGG, VMH, KEGG or MetaCyc, so a group may be only a fragment of its pathway.

1. beta-D-Galactosyl-1,4-beta-D-glucosylceramide galactohydrolase, EC 3.2.1.23
   H2O + LacCer <=> Galactose + Glucocerebroside  (cytosol)
   Genes: 1256219_._3_._peg_._21

2. beta-D-Galactosyl-1,4-beta-D-glucosylceramide galactohydrolase, EC 3.2.1.23
   H2O + LacCer <=> beta D-Galactose + Glucocerebroside  (cytosol)
   Genes: 1256219_._3_._peg_._21

3. Sphingomyelin cholinephosphohydrolase, EC 3.1.4.12
   H2O + Sphingomyelin <=> H+ + Ceramide + Phosphocholine  (cytosol)
   Genes: 1256219_._3_._peg_._1750

4. Acylneuraminyl hydrolase, EC 3.2.1.18
   Neu5Ac + Cerebroside <=> H2O + GM4  (cytosol)
   Genes: 1256219_._3_._peg_._2184 or 1256219_._3_._peg_._2270 or 1256219_._3_._peg_._2271

Genes: 1256219_._3_._peg_._21, 1256219_._3_._peg_._1750, 1256219_._3_._peg_._2184, 1256219_._3_._peg_._2270, 1256219_._3_._peg_._2271

Subsystem: Sphingolipid metabolism